methylerythritol phosphate pathway II in an organism or community that the file does not name
Subsystem of SRR22360824_bin.10 (ParkinsonLab/Chicken_microbiome), a genome-scale metabolic model of an organism or community that the file does not name. It holds 4 reactions and 4 genes.

- ATP + 4--cytidine5-diphospho-2-C-methyl-D-erythritol → H+ + ADP + 2-phospho-4--cytidine5-diphospho-2-C-methyl-D-erythritol in the cytosol. ATP:4-(Cytidine 5'-diphospho)-2-C-methyl-D-erythritol 2-phosphotransferase (EC 2.7.1.148), encoded by k141_3451_589_1428.
- 2-phospho-4--cytidine5-diphospho-2-C-methyl-D-erythritol → CMP + 2-C-methyl-D-erythritol2-4-cyclodiphosphate in the cytosol. 2-Phospho-4-(cytidine 5'-diphospho)-2-C-methyl-D-erythritol CMP-lyase (cyclizing) (EC 4.6.1.12), encoded by k141_123494_1946_2401.
- H+ + Pyruvate + Glyceraldehyde3-phosphate → CO2 + 1-deoxy-D-xylulose5-phosphate in the cytosol. 1-Deoxy-D-xylulose-5-phosphate pyruvate-lyase (carboxylating) (EC 2.2.1.7, 4.1.3.37), encoded by k141_154532_10207_12030.
- NADP + 2-C-methyl-D-erythritol4-phosphate ⇌ H+ + NADPH + 1-deoxy-D-xylulose5-phosphate in the cytosol. 1-Deoxy-D-xylulose-5-phosphate isomeroreductase (EC 1.1.1.267), encoded by k141_118397_1425_2498.

Genes: k141_3451_589_1428, k141_154532_10207_12030, k141_123494_1946_2401, k141_118397_1425_2498